blankName (JBiaggi/GECKO): Arginine and proline metabolism
Organism: Yarrowia lipolytica CLIB122
47 reactions and 28 genes.

1. spermine synthase
   S-adenosylmethioninamine + spermidine + 0.60277 prot_Q6C706 => H+_p+1 + 5'-S-methyl-5'-thioadenosine + spermine  (cytoplasm)
   Genes: YALI0E04763g

2. L-glutamate 5-semialdehyde dehydratase (reversible)
   H+_p+1 + H2O + 1-pyrroline-5-carboxylate + 0.834667 prot_standard => L-glutamic 5-semialdehyde  (cytoplasm)

3. L-glutamate 5-semialdehyde dehydratase
   L-glutamic 5-semialdehyde + 0.834667 prot_standard => H+_p+1 + H2O + 1-pyrroline-5-carboxylate  (cytoplasm)

4. allophanate hydrolase
   3 H+_p+1 + urea-1-carboxylic acid + H2O + 0.595087 prot_Q6CEM0 => 2 ammonium + 2 CO2  (cytoplasm)
   Genes: YALI0B14619g

5. allophanate hydrolase
   3 H+_p+1 + urea-1-carboxylic acid + H2O + 1.59473 prot_Q6C6Q4 => 2 ammonium + 2 CO2  (cytoplasm)
   Genes: YALI0E07271g

6. allophanate hydrolase
   3 H+_p+1 + urea-1-carboxylic acid + H2O + 5.94452 prot_Q6C3G2 => 2 ammonium + 2 CO2  (cytoplasm)
   Genes: YALI0E35156g

7. argininosuccinate synthase (reversible)
   H+_p+1 + diphosphate + (N(omega)-L-arginino)succinic acid + AMP => ATP + L-aspartate + L-citrulline  (cytoplasm)
   Genes: YALIUNK2

8. argininosuccinate synthase
   ATP + L-aspartate + L-citrulline => H+_p+1 + diphosphate + (N(omega)-L-arginino)succinic acid + AMP  (cytoplasm)
   Genes: YALIUNK2

9. glutamate-5-semialdehyde dehydrogenase
   H+_p+1 + NADPH + L-gamma-glutamyl phosphate + 0.462721 prot_Q6C421 => phosphate + NADP(+) + L-glutamic 5-semialdehyde  (cytoplasm)
   Genes: YALI0E30481g

10. L-Glutamate 5-semialdehyde:NAD+ oxidoreductase
   NAD + H2O + L-glutamic 5-semialdehyde + 1.82345 prot_Q6C391 => H+_p+1 + NADH + L-glutamate  (cytoplasm)
   Genes: YALI0F01672g

11. L-hydroxyproline reductase (NADP)
   2 H+_p+1 + NADPH + 1-pyrroline-3-hydroxy-5-carboxylic acid + 0.00216493 prot_Q6CEN0 => NADP(+) + L-proline  (cytoplasm)
   Genes: YALI0B14399g

12. ornithine decarboxylase
   H+_p+1 + ornithine + 0.852324 prot_F2Z6G2 => CO2 + putrescine  (cytoplasm)
   Genes: YALI0B11330g

13. pyrroline-5-carboxylate reductase
   2 H+_p+1 + NADPH + 1-pyrroline-5-carboxylate + 0.00216493 prot_Q6CEN0 => NADP(+) + L-proline  (cytoplasm)
   Genes: YALI0B14399g

14. L-Glutamate 5-semialdehyde:NAD+ oxidoreductase (reversible)
   H+_p+1 + NADH + L-glutamate + 2.65884 prot_Q6C391 => NAD + H2O + L-glutamic 5-semialdehyde  (cytoplasm)
   Genes: YALI0F01672g

15. L-Glutamate 5-semialdehyde:NAD+ oxidoreductase
   NAD + H2O + L-glutamic 5-semialdehyde + 1.04982 prot_Q6C8M9 => H+_p+1 + NADH + L-glutamate  (cytoplasm)
   Genes: YALI0D18381g

16. L-Glutamate 5-semialdehyde:NAD+ oxidoreductase (reversible)
   H+_p+1 + NADH + L-glutamate + 1.79121 prot_Q6C8M9 => NAD + H2O + L-glutamic 5-semialdehyde  (cytoplasm)
   Genes: YALI0D18381g

17. L-Glutamate 5-semialdehyde:NAD+ oxidoreductase
   NAD + H2O + L-glutamic 5-semialdehyde + 11.2887 prot_Q6CEN5 => H+_p+1 + NADH + L-glutamate  (cytoplasm)
   Genes: YALI0B14289g

18. L-Glutamate 5-semialdehyde:NAD+ oxidoreductase (reversible)
   H+_p+1 + NADH + L-glutamate + 14.4557 prot_Q6CEN5 => NAD + H2O + L-glutamic 5-semialdehyde  (cytoplasm)
   Genes: YALI0B14289g

19. glutamate 5-kinase
   ATP + L-glutamate + 5.76256 prot_Q6CGH7 => ADP + L-gamma-glutamyl phosphate  (cytoplasm)
   Genes: YALI0A19206g

20. argininosuccinate lyase
   (N(omega)-L-arginino)succinic acid + 3.51281 prot_Q6C7P9 => fumarate + L-arginine  (cytoplasm)
   Genes: YALI0D26367g

21. argininosuccinate lyase (reversible)
   fumarate + L-arginine + 3.07014 prot_Q6C7P9 => (N(omega)-L-arginino)succinic acid  (cytoplasm)
   Genes: YALI0D26367g

22. arginase
   L-arginine + H2O + 0.895448 prot_Q6C6P6 => urea + ornithine  (cytoplasm)
   Genes: YALI0E07535g

23. urea carboxylase
   ATP + bicarbonate + urea + 0.0193656 prot_Q6CEM0 => H+_p+1 + ADP + urea-1-carboxylic acid + phosphate  (cytoplasm)
   Genes: YALI0B14619g

24. urea carboxylase
   ATP + bicarbonate + urea + 0.052629 prot_Q6C6Q4 => H+_p+1 + ADP + urea-1-carboxylic acid + phosphate  (cytoplasm)
   Genes: YALI0E07271g

25. urea carboxylase
   ATP + bicarbonate + urea + 0.203484 prot_Q6C3G2 => H+_p+1 + ADP + urea-1-carboxylic acid + phosphate  (cytoplasm)
   Genes: YALI0E35156g

26. ornithine carbamoyltransferase
   ornithine + carbamoyl phosphate + 0.00295515 prot_Q6C924 => H+_p+1 + L-citrulline + phosphate  (cytoplasm)
   Genes: YALI0D14894g

27. ornithine transaminase
   ornithine + 2-oxoglutarate + 4.18063 prot_Q6CD21 => L-glutamate + L-glutamic 5-semialdehyde  (cytoplasm)
   Genes: YALI0C04433g

28. spermine synthase
   S-adenosylmethioninamine + spermidine + 0.402019 prot_Q6C3P7 => H+_p+1 + 5'-S-methyl-5'-thioadenosine + spermine  (cytoplasm)
   Genes: YALI0E33143g

29. amidase
   4-guanidinobutanamide + H2O + 1.07326 prot_Q6C0M4 => 4-guanidinobutanoic acid + ammonium  (cytoplasm)
   Genes: YALI0F23441g

30. Aminobutyraldehyde dehydrogenase
   H2O [mitochondrion] + NAD [mitochondrion] + 4-aminobutanal [mitochondrion] + 1.49805 prot_Q6C9V7 [cytoplasm] => 2 H+_p+1 [mitochondrion] + NADH [mitochondrion] + gamma-aminobutyrate [mitochondrion]
   Genes: YALI0D07942g

31. L-4-hydroxyglutamate semialdehyde dehydrogenase (reversible)
   2 H+_p+1 [mitochondrion] + NADH [mitochondrion] + erythro-4-hydroxy-L-glutamic acid [mitochondrion] + 0.750915 prot_Q6CF74 [cytoplasm] => H2O [mitochondrion] + NAD [mitochondrion] + L-4-hydroxyglutamic semialdehyde [mitochondrion]
   Genes: YALI0B09647g

32. L-4-hydroxyglutamate semialdehyde dehydrogenase
   H2O [mitochondrion] + NAD [mitochondrion] + L-4-hydroxyglutamic semialdehyde [mitochondrion] + 1.20448 prot_Q6CF74 [cytoplasm] => 2 H+_p+1 [mitochondrion] + NADH [mitochondrion] + erythro-4-hydroxy-L-glutamic acid [mitochondrion]
   Genes: YALI0B09647g

33. N-acetyl-g-glutamyl-phosphate reductase
   NADPH [mitochondrion] + N-acetyl-L-gamma-glutamyl phosphate [mitochondrion] + H+_p+1 [mitochondrion] + 7.26785 prot_Q6CE87 [cytoplasm] => NADP(+) [mitochondrion] + 2-acetamido-5-oxopentanoate [mitochondrion] + phosphate [mitochondrion]
   Genes: YALI0B17666g

34. acteylornithine transaminase
   2-acetamido-5-oxopentanoate [mitochondrion] + L-glutamate [mitochondrion] + 0.185462 prot_Q6C846 [cytoplasm] => 2-oxoglutarate [mitochondrion] + N(2)-acetyl-L-ornithine [mitochondrion]
   Genes: YALI0D22847g

35. L-erythro-4-hydroxyglutamate:2-oxoglutarate aminotransferase
   2-oxoglutarate [mitochondrion] + erythro-4-hydroxy-L-glutamic acid [mitochondrion] + 0.0410524 prot_Q6CFZ7 [cytoplasm] => L-glutamate [mitochondrion] + 4-hydroxy-2-oxoglutarate [mitochondrion]
   Genes: YALI0B02178g

36. N-acteylglutamate synthase
   L-glutamate [mitochondrion] + acetyl-CoA [mitochondrion] + 49.5759 prot_Q6CEE1 [cytoplasm] => N-acetyl-L-glutamate [mitochondrion] + H+_p+1 [mitochondrion] + CoA [mitochondrion]
   Genes: YALI0B16390g

37. acetylglutamate kinase
   N-acetyl-L-glutamate [mitochondrion] + ATP [mitochondrion] + 3.38427 prot_Q6CE87 [cytoplasm] => ADP [mitochondrion] + N-acetyl-L-gamma-glutamyl phosphate [mitochondrion]
   Genes: YALI0B17666g

38. N-acteylglutamate synthase
   L-glutamate [mitochondrion] + acetyl-CoA [mitochondrion] + 3.38896 prot_Q6C627 [cytoplasm] => N-acetyl-L-glutamate [mitochondrion] + H+_p+1 [mitochondrion] + CoA [mitochondrion]
   Genes: YALI0E13057g

39. ornithine transacetylase
   N(2)-acetyl-L-ornithine [mitochondrion] + L-glutamate [mitochondrion] + 2.09867 prot_Q6C627 [cytoplasm] => N-acetyl-L-glutamate [mitochondrion] + ornithine [mitochondrion]
   Genes: YALI0E13057g

40. L-erythro-4-hydroxyglutamate:2-oxoglutarate aminotransferase
   2-oxoglutarate [mitochondrion] + erythro-4-hydroxy-L-glutamic acid [mitochondrion] + 0.0407333 prot_Q6BZZ9 [cytoplasm] => L-glutamate [mitochondrion] + 4-hydroxy-2-oxoglutarate [mitochondrion]
   Genes: YALI0F29337g

41. Aminobutyraldehyde dehydrogenase
   H2O [mitochondrion] + NAD [mitochondrion] + 4-aminobutanal [mitochondrion] + 1.03007 prot_Q6C2W9 [cytoplasm] => 2 H+_p+1 [mitochondrion] + NADH [mitochondrion] + gamma-aminobutyrate [mitochondrion]
   Genes: YALI0F04444g

42. L-1-pyrroline-3-hydroxy-5-carboxylate dehydrogenase
   2 H2O [mitochondrion] + NAD [mitochondrion] + 1-pyrroline-3-hydroxy-5-carboxylic acid [mitochondrion] + 1.55819 prot_Q6CF74 [cytoplasm] => H+_p+1 [mitochondrion] + NADH [mitochondrion] + erythro-4-hydroxy-L-glutamic acid [mitochondrion]
   Genes: YALI0B09647g

43. L-erythro-4-hydroxyglutamate:2-oxoglutarate aminotransferase
   2-oxoglutarate + erythro-4-hydroxy-L-glutamic acid + 0.0410524 prot_Q6CFZ7 => L-glutamate + 4-hydroxy-2-oxoglutarate  (cytoplasm)
   Genes: YALI0B02178g

44. L-erythro-4-hydroxyglutamate:2-oxoglutarate aminotransferase
   2-oxoglutarate + erythro-4-hydroxy-L-glutamic acid + 0.0407333 prot_Q6BZZ9 => L-glutamate + 4-hydroxy-2-oxoglutarate  (cytoplasm)
   Genes: YALI0F29337g

45. L-erythro-4-hydroxyglutamate:2-oxoglutarate aminotransferase
   2-oxoglutarate [peroxisome] + erythro-4-hydroxy-L-glutamic acid [peroxisome] + 0.0410524 prot_Q6CFZ7 [cytoplasm] => L-glutamate [peroxisome] + 4-hydroxy-2-oxoglutarate [peroxisome]
   Genes: YALI0B02178g

46. L-erythro-4-hydroxyglutamate:2-oxoglutarate aminotransferase
   2-oxoglutarate [peroxisome] + erythro-4-hydroxy-L-glutamic acid [peroxisome] + 0.0407333 prot_Q6BZZ9 [cytoplasm] => L-glutamate [peroxisome] + 4-hydroxy-2-oxoglutarate [peroxisome]
   Genes: YALI0F29337g

47. proline oxidase (NAD)
   FAD [mitochondrion] + L-proline [mitochondrion] + 0.452728 prot_Q6CF75 [cytoplasm] => 1-pyrroline-5-carboxylate [mitochondrion] + FADH2 [mitochondrion]
   Genes: YALI0B09625g

Genes: YALI0E04763g, YALI0E33143g, YALI0B14619g, YALI0E07271g, YALI0E35156g, YALI0B17666g, YALI0D22847g, YALI0F23441g, YALI0D07942g, YALI0F04444g, YALI0E07535g, YALI0D26367g, YALIUNK2, YALI0A19206g, YALI0E30481g, YALI0B09647g, YALI0B02178g, YALI0F29337g, YALI0B14399g, YALI0B16390g, YALI0E13057g, YALI0D14894g, YALI0B11330g, YALI0C04433g, YALI0B09625g, YALI0F01672g, YALI0D18381g, YALI0B14289g